# Cardiolipin Biosynthesis CL(18:2(9Z,12Z)/22:6(4Z,7Z,10Z,13Z,16Z,19Z)/22:5(7Z,10Z,13Z,16Z,19Z)/22:6(4Z,7Z,10Z,13Z,16Z,19Z)) (SMP0071963, PW072979)

Organism: Mus musculus
Category: Metabolite Pathway / Metabolic
Propagated by homology from SMP0029550

## Reactions and transport
1. NADH + Dihydroxyacetone phosphate + Hydrogen Ion => NAD + Glycerol 3-phosphate; enzyme: Glycerol-3-phosphate dehydrogenase [NAD(+)], cytoplasmic (Gpd1)
2. Linoleoyl-CoA + Glycerol 3-phosphate => Coenzyme A + LPA(18:2(9Z,12Z)/0:0); enzyme: Glycerol-3-phosphate acyltransferase 1, mitochondrial (Gpam)
3. Docosahexaenoyl-CoA + LPA(18:2(9Z,12Z)/0:0) => Coenzyme A + PA(18:2(9Z,12Z)/22:6(4Z,7Z,10Z,13Z,16Z,19Z)); enzyme: 1-acyl-sn-glycerol-3-phosphate acyltransferase epsilon (Agpat5)
4. Transport: PA(18:2(9Z,12Z)/22:6(4Z,7Z,10Z,13Z,16Z,19Z)) [Mitochondrial Outer Membrane] => PA(18:2(9Z,12Z)/22:6(4Z,7Z,10Z,13Z,16Z,19Z)) [Mitochondrial Inner Membrane]
5. Cytidine triphosphate + PA(18:2(9Z,12Z)/22:6(4Z,7Z,10Z,13Z,16Z,19Z)) => CDP-DG(18:2(9Z,12Z)/22:6(4Z,7Z,10Z,13Z,16Z,19Z)) + Pyrophosphate; enzyme: Phosphatidate cytidylyltransferase 2 (Cds2); EC 2.7.7.41
6. CDP-DG(18:2(9Z,12Z)/22:6(4Z,7Z,10Z,13Z,16Z,19Z)) + Glycerol 3-phosphate => Cytidine monophosphate + PGP(18:2(9Z,12Z)/22:6(4Z,7Z,10Z,13Z,16Z,19Z)); enzyme: CDP-diacylglycerol--glycerol-3-phosphate 3-phosphatidyltransferase, mitochondrial (Pgs1); EC 2.7.8.5
7. Water + PGP(18:2(9Z,12Z)/22:6(4Z,7Z,10Z,13Z,16Z,19Z)) => PG(18:2(9Z,12Z)/22:6(4Z,7Z,10Z,13Z,16Z,19Z)) + Phosphate; enzyme: Phosphatidylglycerophosphatase and protein-tyrosine phosphatase 1 (Ptpmt1)
8. PG(18:2(9Z,12Z)/22:6(4Z,7Z,10Z,13Z,16Z,19Z)) + CDP-DG(22:5(7Z,10Z,13Z,16Z,19Z)/22:6(4Z,7Z,10Z,13Z,16Z,19Z)) => Cytidine monophosphate + CL(18:2(9Z,12Z)/22:6(4Z,7Z,10Z,13Z,16Z,19Z)/22:5(7Z,10Z,13Z,16Z,19Z)/22:6(4Z,7Z,10Z,13Z,16Z,19Z)); enzyme: Cardiolipin synthase (CMP-forming) (Crls1)

## Linked pathways
Glycolysis via Dihydroxyacetone phosphate

## Proteins
Glycerol-3-phosphate acyltransferase 1, mitochondrial (Gpam, Q61586); Phosphatidylglycerophosphatase and protein-tyrosine phosphatase 1 (Ptpmt1, Q66GT5); CDP-diacylglycerol--glycerol-3-phosphate 3-phosphatidyltransferase, mitochondrial (Pgs1, Q8BHF7); Phosphatidate cytidylyltransferase 2 (Cds2, Q99L43); 1-acyl-sn-glycerol-3-phosphate acyltransferase epsilon (Agpat5, Q9D1E8); Cardiolipin synthase (CMP-forming) (Crls1, Q80ZM8); Glycerol-3-phosphate dehydrogenase [NAD(+)], cytoplasmic (Gpd1, P13707)

## Metabolites
CDP-DG(18:2(9Z,12Z)/22:6(4Z,7Z,10Z,13Z,16Z,19Z)); CDP-DG(22:5(7Z,10Z,13Z,16Z,19Z)/22:6(4Z,7Z,10Z,13Z,16Z,19Z)); CL(18:2(9Z,12Z)/22:6(4Z,7Z,10Z,13Z,16Z,19Z)/22:5(7Z,10Z,13Z,16Z,19Z)/22:6(4Z,7Z,10Z,13Z,16Z,19Z)); Coenzyme A; Cytidine monophosphate; Cytidine triphosphate; Dihydroxyacetone phosphate; Docosahexaenoyl-CoA; Glycerol 3-phosphate; Hydrogen Ion; LPA(18:2(9Z,12Z)/0:0); Linoleoyl-CoA; NAD; NADH; PA(18:2(9Z,12Z)/22:6(4Z,7Z,10Z,13Z,16Z,19Z)); PG(18:2(9Z,12Z)/22:6(4Z,7Z,10Z,13Z,16Z,19Z)); PGP(18:2(9Z,12Z)/22:6(4Z,7Z,10Z,13Z,16Z,19Z)); Phosphate; Pyrophosphate; Water

## Summary
Cardiolipin (CL) is an important component of the inner mitochondrial membrane where it constitutes about 20% of the total lipid composition. It is essential for the optimal function of numerous enzymes that are involved in mitochondrial energy metabolism (Wikipedia). Cardiolipin biosynthesis occurs mainly in the mitochondria, but there also exists an alternative synthesis route for CDP-diacylglycerol that takes place in the endoplasmic reticulum. This second route may supplement this pathway. All membrane-localized enzymes are coloured dark green in the image. First, dihydroxyacetone phosphate (or glycerone phosphate) from glycolysis is used by the cytosolic enzyme glycerol-3-phosphate dehydrogenase [NAD(+)] to synthesize sn-glycerol 3-phosphate. Second, the mitochondrial outer membrane enzyme glycerol-3-phosphate acyltransferase esterifies an acyl-group to the sn-1 position of sn-glycerol 3-phosphate to form 1-acyl-sn-glycerol 3-phosphate (lysophosphatidic acid or LPA). Third, the enzyme 1-acyl-sn-glycerol-3-phosphate acyltransferase converts LPA into phosphatidic acid (PA or 1,2-diacyl-sn-glycerol 3-phosphate) by esterifying an acyl-group to the sn-2 position of the glycerol backbone. PA is then transferred to the inner mitochondrial membrane to continue cardiolipin synthesis. Fourth, magnesium-dependent phosphatidate cytidylyltransferase catalyzes the conversion of PA into CDP-diacylglycerol. Fifth, CDP-diacylglycerol--glycerol-3-phosphate 3-phosphatidyltransferase synthesizes phosphatidylglycerophosphate (PGP). Sixth, phosphatidylglycerophosphatase and protein-tyrosine phosphatase dephosphorylates PGP to form phosphatidylglycerol (PG). Last, cardiolipin synthase catalyzes the synthesis of cardiolipin by transferring a phosphatidyl group from a second CDP-diacylglycerol to PG. It requires a divalent metal cation cofactor.

## References
PMID 22409430